Pathway: Taurine and hypotaurine metabolism - Escherichia coli O9 HS (commensal)
KEGG pathway ecx00430
Organism: Escherichia coli O9 HS (commensal) (Prokaryotes > Bacteria > Enterobacteria > Escherichia)
Derived from the reference map by orthology, which does not show that the pathway is active here.
Class: Metabolism > Metabolism of other amino acids

Phosphate acetyltransferase-acetate kinase pathway, acetyl-CoA => acetate (module M00579, complete in this genome):
Step 1: Acetyl-CoA <=> Acetyl phosphate. Acetyl-CoA + Orthophosphate <=> CoA + Acetyl phosphate (R00230, EC 2.3.1.8). Catalysed by phosphate acetyltransferase: pta1 (EcHS_A2447).
Step 2: Acetyl phosphate <=> Acetate. ATP + Acetate <=> ADP + Acetyl phosphate (R00315, EC 2.7.2.1). Catalysed by acetate kinase: ackA (EcHS_A2446).

Further reactions:
* L-Cysteate => Taurine. L-Cysteate <=> Taurine + CO2 (R01682, EC 4.1.1.15). Catalysed by glutamate decarboxylase: gadB (EcHS_A1578), gadA (EcHS_A3720).
* Taurine => 5-L-Glutamyl-taurine. (5-L-Glutamyl)-peptide + Taurine <=> Peptide + 5-L-Glutamyl-taurine (R01687, EC 2.3.2.2). Catalysed by gamma-glutamyltranspeptidase / glutathione hydrolase: ggt (EcHS_A3644).
* Taurine => Aminoacetaldehyde + Sulfite. Taurine + 2-Oxoglutarate + Oxygen <=> Sulfite + Aminoacetaldehyde + Succinate + CO2 (R05320, EC 1.14.11.17). Catalysed by taurine dioxygenase: tauD (EcHS_A0432).
* 3-Sulfino-L-alanine => Hypotaurine. 3-Sulfino-L-alanine <=> Hypotaurine + CO2 (R02466, EC 4.1.1.15). Catalysed by glutamate decarboxylase: gadB, gadA.

Modules complete in this genome:
* Phosphate acetyltransferase-acetate kinase pathway, acetyl-CoA => acetate (M00579)
